Transport in an organism or community that the file does not name (part 4 of 4)
Subsystem of model_updatedBiggDatabase (BioSystemsUM/bit-analysis), a genome-scale metabolic model of an organism or community that the file does not name. It holds 558 reactions and 28 genes.
The model file names no subsystems; reactions are grouped by the subsystem or pathway that their identifiers have in BiGG, VMH, KEGG or MetaCyc, so a group may be only a fragment of its pathway.

- atp c ATP C10H12N5O13P3 [cytosol] + h2o c H2O H2O [cytosol] + cysi L p L Cystine C6H12N2O4S2 [periplasm] → pi c Phosphate [cytosol] + adp c ADP C10H12N5O10P2 [cytosol] + h c H+ [cytosol] + cysi L c L Cystine C6H12N2O4S2 [cytosol]. atp c+h2o c+cysi L p→adp c+h c+pi c+cysi L c (EC 3.6.3.21), no gene assigned.
- fe3 p Iron (Fe3+) [periplasm] + atp c ATP C10H12N5O13P3 [cytosol] + h2o c H2O H2O [cytosol] → pi c Phosphate [cytosol] + adp c ADP C10H12N5O10P2 [cytosol] + h c H+ [cytosol] + fe3 c Iron (Fe3+) [cytosol]. atp c+h2o c+fe3 p→adp c+fe3 c+h c+pi c (EC 3.6.3.30), no gene assigned.
- fe3 e Iron (Fe3+) [extracellular space] + atp c ATP C10H12N5O13P3 [cytosol] + h2o c H2O H2O [cytosol] → pi c Phosphate [cytosol] + adp c ADP C10H12N5O10P2 [cytosol] + h c H+ [cytosol] + fe3 c Iron (Fe3+) [cytosol]. atp c+h2o c+fe3 e→adp c+fe3 c+h c+pi c (EC 3.6.3.30), no gene assigned.
- ala L p L-Alanine [periplasm] + atp c ATP C10H12N5O13P3 [cytosol] + h2o c H2O H2O [cytosol] → pi c Phosphate [cytosol] + adp c ADP C10H12N5O10P2 [cytosol] + h c H+ [cytosol] + ala L c L-Alanine [cytosol]. atp c+h2o c+ala L p→adp c+ala L c+h c+pi c, no gene assigned.
- glucan4 e Beta-1,3/1,4-glucan (Barley, n=4, Glc beta1->3,4 Glc) [extracellular space] + atp c ATP C10H12N5O13P3 [cytosol] + h2o c H2O H2O [cytosol] → pi c Phosphate [cytosol] + adp c ADP C10H12N5O10P2 [cytosol] + h c H+ [cytosol] + glucan4 c Beta-1,3/1,4-glucan (Barley, n=4, Glc beta1->3,4 Glc) [cytosol]. atp c+h2o c+glucan4 e→adp c+h c+pi c+glucan4 c, no gene assigned.
- tcynt e Thiocyanate [extracellular space] → tcynt e Thiocyanate CNS [outside]. tcynt_e⇌, no gene assigned.
- ttdca e Tetradecanoate (n-C14:0) [extracellular space] → ttdca_e_Tetradecanoate (n-C14:0)_C14H27O2 [outside]. ttdca_e⇌, no gene assigned.
- octa e Octanoate (n-C8:0) [extracellular space] → octa_e_Octanoate (n-C8:0)_C8H15O2 [outside]. octa_e⇌, no gene assigned.
- butso3 p Butanesulfonate [periplasm] + atp c ATP C10H12N5O13P3 [cytosol] + h2o c H2O H2O [cytosol] → pi c Phosphate [cytosol] + adp c ADP C10H12N5O10P2 [cytosol] + h c H+ [cytosol] + butso3 c Butanesulfonate [cytosol]. atp c+h2o c+butso3 p→adp c+butso3 c+h c+pi c, no gene assigned.
- pydxn p Pyridoxine [periplasm] → pydxn c Pyridoxine [cytosol]. pydxn p→pydxn c, no gene assigned.
- malttr e Maltotriose C18H32O16 [extracellular space] → malttr_e_Maltotriose C18H32O16_C18H32O16 [outside]. malttr_e⇌, no gene assigned.
- cbl1 p Cob(I)alamin [periplasm] + atp c ATP C10H12N5O13P3 [cytosol] + h2o c H2O H2O [cytosol] → pi c Phosphate [cytosol] + adp c ADP C10H12N5O10P2 [cytosol] + h c H+ [cytosol] + cbl1 c Cob(I)alamin [cytosol]. atp c+h2o c+cbl1 p→adp c+cbl1 c+h c+pi c (EC 3.6.3.33), no gene assigned.
- galman600 e Galactomannan (n=600 repeat units mannose, alpha-1,4 man) [extracellular space] → galman600_e_Galactomannan (n=600 repeat units mannose, alpha-1,4 man)_C3600H6002O3001 [outside]. galman600_e⇌, no gene assigned.
- pep c Phosphoenolpyruvate [cytosol] + sucr p Sucrose C12H22O11 [periplasm] → suc6p c Sucrose 6-phosphate [cytosol] + pyr c Pyruvate [cytosol]. pep c+sucr p→pyr c+suc6p c, no gene assigned.
- xyl D e D-Xylose [extracellular space] + atp c ATP C10H12N5O13P3 [cytosol] + h2o c H2O H2O [cytosol] → pi c Phosphate [cytosol] + adp c ADP C10H12N5O10P2 [cytosol] + h c H+ [cytosol] + xyl D c D-Xylose [cytosol]. atp c+h2o c+xyl D e→adp c+h c+pi c+xyl D c, no gene assigned.
- cyan e Hydrogen cyanide [extracellular space] → cyan_e_Hydrogen cyanide_CHN [outside]. cyan_e⇌, no gene assigned.
- o2 e O2 O2 [extracellular space] ⇌ o2_e_O2 O2_O2 [outside]. o2_e⇌, no gene assigned.
- gln L e L-Glutamine [extracellular space] + atp c ATP C10H12N5O13P3 [cytosol] + h2o c H2O H2O [cytosol] → pi c Phosphate [cytosol] + adp c ADP C10H12N5O10P2 [cytosol] + h c H+ [cytosol] + gln L c L-Glutamine [cytosol]. atp c+h2o c+gln L e→adp c+gln L c+h c+pi c (EC 3.6.3.21), no gene assigned.
- pi e Phosphate [extracellular space] + atp c ATP C10H12N5O13P3 [cytosol] + h2o c H2O H2O [cytosol] → 2 pi c Phosphate [cytosol] + adp c ADP C10H12N5O10P2 [cytosol] + h c H+ [cytosol]. atp c+h2o c+pi e→adp c+h c+2.0pi c (EC 3.6.3.27), no gene assigned.
- glycogen1500 e Glycogen (n=1500 repeat units) (glc alpha 1,4/6 glc) [extracellular space] → glycogen1500_e_Glycogen (n=1500 repeat units) (glc alpha 1,4/6 glc)_C9000H15002O7501 [outside]. glycogen1500_e⇌, no gene assigned.
- but e Butyrate (n-C4:0) [extracellular space] → but_e_Butyrate (n-C4:0)_C4H7O2 [outside]. but_e⇌, no gene assigned.
- amp e AMP C10H12N5O7P [extracellular space] → amp_e_AMP C10H12N5O7P_C10H12N5O7P [outside]. amp_e⇌, no gene assigned.
- metsox S L p L-Methionine Sulfoxide [periplasm] + atp c ATP C10H12N5O13P3 [cytosol] + h2o c H2O H2O [cytosol] → pi c Phosphate [cytosol] + adp c ADP C10H12N5O10P2 [cytosol] + h c H+ [cytosol] + metsox S L c L-Methionine Sulfoxide [cytosol]. atp c+h2o c+metsox S L p→adp c+h c+metsox S L c+pi c, no gene assigned.
- atp c ATP C10H12N5O13P3 [cytosol] + h2o c H2O H2O [cytosol] + eca4colipa p (enterobacterial common antigen)x4 core oligosaccharide lipid A [periplasm] → pi c Phosphate [cytosol] + adp c ADP C10H12N5O10P2 [cytosol] + h c H+ [cytosol] + eca4colipa e (enterobacterial common antigen)x4 core oligosaccharide lipid A [extracellular space]. atp c+h2o c+eca4colipa p→adp c+h c+pi c+eca4colipa e, no gene assigned.
- eca4colipa e (enterobacterial common antigen)x4 core oligosaccharide lipid A [extracellular space] → eca4colipa_e_(enterobacterial common antigen)x4 core oligosaccharide lipid A_C272H447N14O160P4 [outside]. eca4colipa_e⇌, no gene assigned.
- airs p Aminoimidazole-riboside [periplasm] ⇌ airs c Aminoimidazole-riboside [cytosol]. airs p⇌airs c, no gene assigned.
- gthox e Oxidized glutathione [extracellular space] → gthox_e_Oxidized glutathione_C20H30N6O12S2 [outside]. gthox_e⇌, no gene assigned. Closed in the default model.
- val L p L-Valine [periplasm] + atp c ATP C10H12N5O13P3 [cytosol] + h2o c H2O H2O [cytosol] → pi c Phosphate [cytosol] + adp c ADP C10H12N5O10P2 [cytosol] + h c H+ [cytosol] + val L c L-Valine [cytosol]. atp c+h2o c+val L p→adp c+h c+pi c+val L c, no gene assigned.
- dgmp e DGMP C10H12N5O7P [extracellular space] → dgmp_e_DGMP C10H12N5O7P_C10H12N5O7P [outside]. dgmp_e⇌, no gene assigned.
- 12ppd S p (S)-Propane-1,2-diol [periplasm] ⇌ 12ppd S c (S)-Propane-1,2-diol [cytosol]. 12ppd S p⇌12ppd S c, no gene assigned.
- 23camp e 2',3'-Cyclic AMP [extracellular space] → 23camp_e_2',3'-Cyclic AMP_C10H11N5O6P [outside]. 23camp_e⇌, no gene assigned.
- pep c Phosphoenolpyruvate [cytosol] + acgam p N-Acetyl-D-glucosamine [periplasm] → pyr c Pyruvate [cytosol] + acgam6p c N-Acetyl-D-glucosamine 6-phosphate [cytosol]. pep c+acgam p→acgam6p c+pyr c, no gene assigned.
- pa181 c 1,2-dioctadec-11-enoyl-sn-glycerol 3-phosphate [cytosol] + atp c ATP C10H12N5O13P3 [cytosol] + h2o c H2O H2O [cytosol] → pi c Phosphate [cytosol] + adp c ADP C10H12N5O10P2 [cytosol] + h c H+ [cytosol] + pa181 p 1,2-dioctadec-11-enoyl-sn-glycerol 3-phosphate [periplasm]. atp c+h2o c+pa181 c→adp c+h c+pi c+pa181 p, encoded by WP_014621430 or WP_014608084 or WP_011225561 or WP_014621923 or WP_014621922 or WP_014621319 or WP_011681019 or WP_002948640.
- glyald p D-Glyceraldehyde [periplasm] ⇌ glyald c D-Glyceraldehyde [cytosol]. glyald p⇌glyald c, encoded by WP_002951781.
- udcpp p Undecaprenyl phosphate [periplasm] → udcpp c Undecaprenyl phosphate [cytosol]. udcpp p→udcpp c, no gene assigned.
- 12dgr181 p 1,2-Diacyl-sn-glycerol (dioctadec-11-enoyl, n-C18:1) [periplasm] → 12dgr181 c 1,2-Diacyl-sn-glycerol (dioctadec-11-enoyl, n-C18:1) [cytosol]. 12dgr181 p→12dgr181 c, no gene assigned.
- pep c Phosphoenolpyruvate [cytosol] + acmum p N-Acetylmuramate [periplasm] → pyr c Pyruvate [cytosol] + acmum6p c N-acetylmuramate 6-phosphate [cytosol]. pep c+acmum p→acmum6p c+pyr c, no gene assigned.
- 3hcinnm e 3-hydroxycinnamic acid [extracellular space] → 3hcinnm_e_3-hydroxycinnamic acid_C9H7O3 [outside]. 3hcinnm_e⇌, no gene assigned.
- anhgm e N-Acetyl-D-glucosamine(anhydrous)N-Acetylmuramic acid [extracellular space] → anhgm_e_N-Acetyl-D-glucosamine(anhydrous)N-Acetylmuramic acid_C19H29N2O12 [outside]. anhgm_e⇌, no gene assigned.
- spmd e Spermidine [extracellular space] + atp c ATP C10H12N5O13P3 [cytosol] + h2o c H2O H2O [cytosol] → pi c Phosphate [cytosol] + adp c ADP C10H12N5O10P2 [cytosol] + h c H+ [cytosol] + spmd c Spermidine [cytosol]. atp c+h2o c+spmd e→adp c+h c+pi c+spmd c (EC 3.6.3.31), no gene assigned.
- cell4 e Cellulose (n=4 repeating units) [extracellular space] → cell4_e_Cellulose (n=4 repeating units)_C24H42O21 [outside]. cell4_e⇌, no gene assigned.
- hg2 e Mercury charged 2 Hg [extracellular space] → hg2_e_Mercury charged 2 Hg_Hg [outside]. hg2_e⇌, no gene assigned.
- sbt D e D-Sorbitol [extracellular space] + pep c Phosphoenolpyruvate [cytosol] → pyr c Pyruvate [cytosol] + sbt6p c D-Sorbitol 6-phosphate [cytosol]. pep c+sbt D e→pyr c+sbt6p c, no gene assigned.
- lmn30 e Laminarin (n=30 repeat units, beta -1,3 glc) [extracellular space] → lmn30_e_Laminarin (n=30 repeat units, beta -1,3 glc)_C180H302O151 [outside]. lmn30_e⇌, no gene assigned.
- minohp e Myo-Inositol hexakisphosphate [extracellular space] → minohp_e_Myo-Inositol hexakisphosphate_C6H6O24P6 [outside]. minohp_e⇌, no gene assigned.
- atp c ATP C10H12N5O13P3 [cytosol] + h2o c H2O H2O [cytosol] + pa160 c 1,2-dihexadecanoyl-sn-glycerol 3-phosphate [cytosol] → pi c Phosphate [cytosol] + adp c ADP C10H12N5O10P2 [cytosol] + h c H+ [cytosol] + pa160 p 1,2-dihexadecanoyl-sn-glycerol 3-phosphate [periplasm]. atp c+h2o c+pa160 c→adp c+h c+pi c+pa160 p, encoded by WP_014621430 or WP_014608084 or WP_011225561 or WP_014621923 or WP_014621922 or WP_014621319 or WP_011681019 or WP_002948640.
- xylan4 e Xylan (4 backbone units, 1 glcur side chain) [extracellular space] + atp c ATP C10H12N5O13P3 [cytosol] + h2o c H2O H2O [cytosol] → pi c Phosphate [cytosol] + adp c ADP C10H12N5O10P2 [cytosol] + h c H+ [cytosol] + xylan4 c Xylan (4 backbone units, 1 glcur side chain) [cytosol]. atp c+h2o c+xylan4 e→adp c+h c+pi c+xylan4 c, no gene assigned.
- gln L p L-Glutamine [periplasm] + atp c ATP C10H12N5O13P3 [cytosol] + h2o c H2O H2O [cytosol] → pi c Phosphate [cytosol] + adp c ADP C10H12N5O10P2 [cytosol] + h c H+ [cytosol] + gln L c L-Glutamine [cytosol]. atp c+h2o c+gln L p→adp c+gln L c+h c+pi c (EC 3.6.3.21), no gene assigned.
- fru e D-Fructose [extracellular space] + atp c ATP C10H12N5O13P3 [cytosol] + h2o c H2O H2O [cytosol] → pi c Phosphate [cytosol] + adp c ADP C10H12N5O10P2 [cytosol] + fru c D-Fructose [cytosol] + h c H+ [cytosol]. atp c+h2o c+fru e→adp c+fru c+h c+pi c, no gene assigned.
- h2s c Hydrogen sulfide [cytosol] ⇌ h2s e Hydrogen sulfide [extracellular space]. h2s c⇌h2s e, no gene assigned.
- h2s e Hydrogen sulfide [extracellular space] → h2s_e_Hydrogen sulfide_H2S [outside]. h2s_e⇌, no gene assigned.
- hacolipa e Hepta-acylated core oligosaccharide lipid A (E. coli) [extracellular space] → hacolipa_e_Hepta-acylated core oligosaccharide lipid A (E. coli)_C192H333N2O101P4 [outside]. hacolipa_e⇌, no gene assigned.
- galman6 e Galactomannan(n=6 repeat units mannose, alpha-1,4 man) [extracellular space] → galman6_e_Galactomannan(n=6 repeat units mannose, alpha-1,4 man)_C36H62O31 [outside]. galman6_e⇌, no gene assigned.
- atp c ATP C10H12N5O13P3 [cytosol] + h2o c H2O H2O [cytosol] + o16a4colipa p (O16 antigen)x4 core oligosaccharide lipid A [periplasm] → pi c Phosphate [cytosol] + adp c ADP C10H12N5O10P2 [cytosol] + h c H+ [cytosol] + o16a4colipa e (O16 antigen)x4 core oligosaccharide lipid A [extracellular space]. atp c+h2o c+o16a4colipa p→adp c+h c+pi c+o16a4colipa e, no gene assigned.
- o16a4colipa e (O16 antigen)x4 core oligosaccharide lipid A [extracellular space] → o16a4colipa_e_(O16 antigen)x4 core oligosaccharide lipid A_C312H523N6O200P4 [outside]. o16a4colipa_e⇌, no gene assigned.
- kdo2lipid4 c KDO(2)-lipid IV(A) [cytosol] + atp c ATP C10H12N5O13P3 [cytosol] + h2o c H2O H2O [cytosol] → pi c Phosphate [cytosol] + adp c ADP C10H12N5O10P2 [cytosol] + h c H+ [cytosol] + kdo2lipid4 p KDO(2)-lipid IV(A) [periplasm]. atp c+h2o c+kdo2lipid4 c→adp c+h c+pi c+kdo2lipid4 p, encoded by WP_014621430 or WP_014608084 or WP_011225561 or WP_014621923 or WP_014621922 or WP_014621319 or WP_011681019 or WP_002948640.
- atp c ATP C10H12N5O13P3 [cytosol] + h2o c H2O H2O [cytosol] + kdo2lipid4 p KDO(2)-lipid IV(A) [periplasm] → pi c Phosphate [cytosol] + adp c ADP C10H12N5O10P2 [cytosol] + h c H+ [cytosol] + kdo2lipid4 e KDO(2)-lipid IV(A) [extracellular space]. atp c+h2o c+kdo2lipid4 p→adp c+h c+pi c+kdo2lipid4 e, no gene assigned.
- kdo2lipid4 e KDO(2)-lipid IV(A) [extracellular space] → kdo2lipid4_e_KDO(2)-lipid IV(A)_C84H148N2O37P2 [outside]. kdo2lipid4_e⇌, no gene assigned.
- f6p e D-Fructose 6-phosphate [extracellular space] → f6p_e_D-Fructose 6-phosphate_C6H11O9P [outside]. f6p_e⇌, no gene assigned.
- isetac e Isethionic acid [extracellular space] → isetac_e_Isethionic acid_C2H5O4S [outside]. isetac_e⇌, no gene assigned.
- h2 c Hydrogen [cytosol] ⇌ h2 e Hydrogen [extracellular space]. h2 c⇌h2 e, no gene assigned.
- lipa cold c Cold adapted KDO(2)-lipid (A) [cytosol] + atp c ATP C10H12N5O13P3 [cytosol] + h2o c H2O H2O [cytosol] → pi c Phosphate [cytosol] + adp c ADP C10H12N5O10P2 [cytosol] + h c H+ [cytosol] + lipa cold p Cold adapted KDO(2)-lipid (A) [periplasm]. atp c+h2o c+lipa cold c→adp c+h c+pi c+lipa cold p, encoded by WP_014621430 or WP_014608084 or WP_011225561 or WP_014621923 or WP_014621922 or WP_014621319 or WP_011681019 or WP_002948640.
- lipa cold p Cold adapted KDO(2)-lipid (A) [periplasm] + atp c ATP C10H12N5O13P3 [cytosol] + h2o c H2O H2O [cytosol] → pi c Phosphate [cytosol] + adp c ADP C10H12N5O10P2 [cytosol] + h c H+ [cytosol] + lipa cold e Cold adapted KDO(2)-lipid (A) [extracellular space]. atp c+h2o c+lipa cold p→adp c+h c+pi c+lipa cold e, no gene assigned.
- lipa cold e Cold adapted KDO(2)-lipid (A) [extracellular space] → lipa_cold_e_Cold adapted KDO(2)-lipid (A)_C114H202N2O39P2 [outside]. lipa cold e⇌, no gene assigned.
- glcur1p e D-Glucuronate 1-phosphate [extracellular space] → glcur1p_e_D-Glucuronate 1-phosphate_C6H8O10P [outside]. glcur1p_e⇌, no gene assigned.
- co2 e CO2 CO2 [extracellular space] ⇌ co2 c CO2 CO2 [cytosol]. co2 e⇌co2 c, no gene assigned.
- pa141 c 1,2-ditetradec-7-enoyl-sn-glycerol 3-phosphate [cytosol] + atp c ATP C10H12N5O13P3 [cytosol] + h2o c H2O H2O [cytosol] → pi c Phosphate [cytosol] + adp c ADP C10H12N5O10P2 [cytosol] + h c H+ [cytosol] + pa141 p 1,2-ditetradec-7-enoyl-sn-glycerol 3-phosphate [periplasm]. atp c+h2o c+pa141 c→adp c+h c+pi c+pa141 p, encoded by WP_014621430 or WP_014608084 or WP_011225561 or WP_014621923 or WP_014621922 or WP_014621319 or WP_011681019 or WP_002948640.
- damp e DAMP C10H12N5O6P [extracellular space] → damp_e_DAMP C10H12N5O6P_C10H12N5O6P [outside]. damp_e⇌, no gene assigned.
- thm p Thiamin [periplasm] + atp c ATP C10H12N5O13P3 [cytosol] + h2o c H2O H2O [cytosol] → pi c Phosphate [cytosol] + adp c ADP C10H12N5O10P2 [cytosol] + h c H+ [cytosol] + thm c Thiamin [cytosol]. atp c+h2o c+thm p→adp c+h c+pi c+thm c, no gene assigned.
- gmp e GMP C10H12N5O8P [extracellular space] → gmp_e_GMP C10H12N5O8P_C10H12N5O8P [outside]. gmp_e⇌, no gene assigned.
- etoh e Ethanol [extracellular space] ⇌ etoh c Ethanol [cytosol]. etoh e⇌etoh c, no gene assigned.
- drib e Deoxyribose C5H10O4 [extracellular space] → drib_e_Deoxyribose C5H10O4_C5H10O4 [outside]. drib_e⇌, no gene assigned.
- arab D e D Arabinose C5H10O5 [extracellular space] → arab__D_e_D Arabinose C5H10O5_C5H10O5 [outside]. arab D e⇌, no gene assigned.
- ala L e L-Alanine [extracellular space] + atp c ATP C10H12N5O13P3 [cytosol] + h2o c H2O H2O [cytosol] → pi c Phosphate [cytosol] + adp c ADP C10H12N5O10P2 [cytosol] + h c H+ [cytosol] + ala L c L-Alanine [cytosol]. atp c+h2o c+ala L e→adp c+ala L c+h c+pi c, no gene assigned.
- o6a4colipa e O6 antigen x4 core oligosaccharide lipid A O225H390N2O120P2 [extracellular space] → o6a4colipa_e_ O6 antigen x4 core oligosaccharide lipid A O225H390N2O120P2_O225H390N2O120P2 [outside]. o6a4colipa_e⇌, no gene assigned.
- lys L p L-Lysine [periplasm] + atp c ATP C10H12N5O13P3 [cytosol] + h2o c H2O H2O [cytosol] → pi c Phosphate [cytosol] + adp c ADP C10H12N5O10P2 [cytosol] + h c H+ [cytosol] + lys L c L-Lysine [cytosol]. atp c+h2o c+lys L p→adp c+h c+lys L c+pi c (EC 3.6.3.21), no gene assigned.
- chol e Choline C5H14NO [extracellular space] → chol_e_Choline C5H14NO_C5H14NO [outside]. chol_e⇌, no gene assigned. Closed in the default model.
- g6p e D-Glucose 6-phosphate [extracellular space] → g6p_e_D-Glucose 6-phosphate_C6H11O9P [outside]. g6p_e⇌, no gene assigned.
- co2 e CO2 CO2 [extracellular space] ⇌ co2_e_CO2 CO2_CO2 [outside]. co2_e⇌, no gene assigned.
- cmp e CMP C9H12N3O8P [extracellular space] → cmp_e_CMP C9H12N3O8P_C9H12N3O8P [outside]. cmp_e⇌, no gene assigned.
- 26dap M p Meso-2,6-Diaminoheptanedioate [periplasm] + atp c ATP C10H12N5O13P3 [cytosol] + h2o c H2O H2O [cytosol] → pi c Phosphate [cytosol] + adp c ADP C10H12N5O10P2 [cytosol] + h c H+ [cytosol] + 26dap M c Meso-2,6-Diaminoheptanedioate [cytosol]. atp c+h2o c+26dap M p→26dap M c+adp c+h c+pi c, no gene assigned.
- thrp e L-Threonine O-3-phosphate [extracellular space] → thrp_e_L-Threonine O-3-phosphate_C4H8NO6P [outside]. thrp_e⇌, no gene assigned.
- rnam e N Ribosylnicotinamide C11H15N2O5 [extracellular space] → rnam_e_N Ribosylnicotinamide C11H15N2O5_C11H15N2O5 [outside]. rnam_e⇌, no gene assigned.
- pydx p Pyridoxal [periplasm] → pydx c Pyridoxal [cytosol]. pydx p→pydx c, no gene assigned.
- 23cump e 2',3'-Cyclic UMP [extracellular space] → 23cump_e_2',3'-Cyclic UMP_C9H10N2O8P [outside]. 23cump_e⇌, no gene assigned.
- pe160 c Phosphatidylethanolamine (dihexadecanoyl, n-C16:0) [cytosol] + atp c ATP C10H12N5O13P3 [cytosol] + h2o c H2O H2O [cytosol] → pi c Phosphate [cytosol] + adp c ADP C10H12N5O10P2 [cytosol] + h c H+ [cytosol] + pe160 p Phosphatidylethanolamine (dihexadecanoyl, n-C16:0) [periplasm]. atp c+h2o c+pe160 c→adp c+h c+pi c+pe160 p, encoded by WP_014621430 or WP_014608084 or WP_011225561 or WP_014621923 or WP_014621922 or WP_014621319 or WP_011681019 or WP_002948640.
- glcman6 e Glucomannan (n=6 repeat units, glc beta-1,4 man) [extracellular space] + atp c ATP C10H12N5O13P3 [cytosol] + h2o c H2O H2O [cytosol] → pi c Phosphate [cytosol] + adp c ADP C10H12N5O10P2 [cytosol] + h c H+ [cytosol] + glcman6 c Glucomannan (n=6 repeat units, glc beta-1,4 man) [cytosol]. atp c+h2o c+glcman6 e→adp c+h c+pi c+glcman6 c, no gene assigned.
- sucr e Sucrose C12H22O11 [extracellular space] + atp c ATP C10H12N5O13P3 [cytosol] + h2o c H2O H2O [cytosol] → pi c Phosphate [cytosol] + sucr_c_Sucrose C12H22O11 [cytosol] + adp c ADP C10H12N5O10P2 [cytosol] + h c H+ [cytosol]. atp c+h2o c+sucr e→adp c+h c+pi c+sucr c, no gene assigned.
- glucan6 e Beta-1,3/1,4-glucan (Barley, n=6, Glc beta1->3,4 Glc) [extracellular space] → glucan6_e_Beta-1,3/1,4-glucan (Barley, n=6, Glc beta1->3,4 Glc)_C36H62O31 [outside]. glucan6_e⇌, no gene assigned.
- cobalt2 c Co2+ [cytosol] + atp c ATP C10H12N5O13P3 [cytosol] + h2o c H2O H2O [cytosol] → pi c Phosphate [cytosol] + adp c ADP C10H12N5O10P2 [cytosol] + h c H+ [cytosol] + cobalt2 p Co2+ [periplasm]. atp c+cobalt2 c+h2o c→adp c+h c+pi c+cobalt2 p, encoded by WP_014621884.
- arg L e L-Arginine [extracellular space] + atp c ATP C10H12N5O13P3 [cytosol] + h2o c H2O H2O [cytosol] → pi c Phosphate [cytosol] + adp c ADP C10H12N5O10P2 [cytosol] + h c H+ [cytosol] + arg L c L-Arginine [cytosol]. atp c+h2o c+arg L e→adp c+arg L c+h c+pi c (EC 3.6.3.21), no gene assigned.
- arab D p D Arabinose C5H10O5 [periplasm] + atp c ATP C10H12N5O13P3 [cytosol] + h2o c H2O H2O [cytosol] → pi c Phosphate [cytosol] + adp c ADP C10H12N5O10P2 [cytosol] + h c H+ [cytosol] + arab D c D Arabinose C5H10O5 [cytosol]. atp c+h2o c+arab D p→adp c+h c+pi c+arab D c, no gene assigned.
- met D e D-Methionine [extracellular space] + atp c ATP C10H12N5O13P3 [cytosol] + h2o c H2O H2O [cytosol] → pi c Phosphate [cytosol] + adp c ADP C10H12N5O10P2 [cytosol] + h c H+ [cytosol] + met D c D-Methionine [cytosol]. atp c+h2o c+met D e→adp c+h c+met D c+pi c, no gene assigned.
- gam6p e D-Glucosamine 6-phosphate [extracellular space] → gam6p_e_D-Glucosamine 6-phosphate_C6H13NO8P [outside]. gam6p_e⇌, no gene assigned.
- udcpo4 e Undecaprenyl diphosphate galactose-rhamnose-mannose-abequose [extracellular space] → udcpo4_e_Undecaprenyl diphosphate galactose-rhamnose-mannose-abequose_C79H132O24P2 [outside]. udcpo4_e⇌, no gene assigned.
- man6p e D-Mannose 6-phosphate [extracellular space] → man6p_e_D-Mannose 6-phosphate_C6H11O9P [outside]. man6p_e⇌, no gene assigned.
- ppi e Diphosphate [extracellular space] + atp c ATP C10H12N5O13P3 [cytosol] + h2o c H2O H2O [cytosol] → pi c Phosphate [cytosol] + adp c ADP C10H12N5O10P2 [cytosol] + h c H+ [cytosol] + ppi c Diphosphate [cytosol]. atp c+h2o c+ppi e→adp c+h c+pi c+ppi c, no gene assigned.
- arbt p Arbutin C12H16O7 [periplasm] + pep c Phosphoenolpyruvate [cytosol] → arbt6p c Arbutin 6-phosphate [cytosol] + pyr c Pyruvate [cytosol]. pep c+arbt p→arbt6p c+pyr c, no gene assigned.
- cgly e Cys Gly C5H10N2O3S [extracellular space] → cgly_e_Cys Gly C5H10N2O3S_C5H10N2O3S [outside]. cgly_e⇌, no gene assigned.
- ppal c Propanal [cytosol] ⇌ ppal p Propanal [periplasm]. ppal c⇌ppal p, no gene assigned.
- xmp e Xanthosine 5'-phosphate [extracellular space] → xmp_e_Xanthosine 5'-phosphate_C10H11N4O9P [outside]. xmp_e⇌, no gene assigned.
- dha p Dihydroxyacetone [periplasm] ⇌ dha c Dihydroxyacetone [cytosol]. dha p⇌dha c, no gene assigned.
- dha e Dihydroxyacetone [extracellular space] ⇌ dha c Dihydroxyacetone [cytosol]. dha e⇌dha c, no gene assigned.
- glcman4 e Glucomannan (n=4 repeat units, glc beta-1,4 man) [extracellular space] + atp c ATP C10H12N5O13P3 [cytosol] + h2o c H2O H2O [cytosol] → pi c Phosphate [cytosol] + adp c ADP C10H12N5O10P2 [cytosol] + glcman4 c Glucomannan (n=4 repeat units, glc beta-1,4 man) [cytosol] + h c H+ [cytosol]. atp c+h2o c+glcman4 e→adp c+h c+pi c+glcman4 c, no gene assigned.
- thr L e L-Threonine [extracellular space] + atp c ATP C10H12N5O13P3 [cytosol] + h2o c H2O H2O [cytosol] → pi c Phosphate [cytosol] + adp c ADP C10H12N5O10P2 [cytosol] + thr L c L-Threonine [cytosol] + h c H+ [cytosol]. atp c+h2o c+thr L e→adp c+h c+pi c+thr L c, no gene assigned.
- qh2 c Ubiquinol [cytosol] + 2 fe3 e Iron (Fe3+) [extracellular space] → 2 h e H+ [extracellular space] + q c Ubiquinone [cytosol] + 2 fe2 e Fe2+ mitochondria [extracellular space]. 2.0fe3 e+qh2 c→2.0fe2 e+2.0h e+q c, no gene assigned.
- fe2 e Fe2+ mitochondria [extracellular space] ⇌ fe2_e_Fe2+ mitochondria_Fe [outside]. fe2_e⇌, no gene assigned.
- fe2 e Fe2+ mitochondria [extracellular space] + atp c ATP C10H12N5O13P3 [cytosol] + h2o c H2O H2O [cytosol] → pi c Phosphate [cytosol] + adp c ADP C10H12N5O10P2 [cytosol] + h c H+ [cytosol] + fe2 c Fe2+ mitochondria [cytosol]. atp c+h2o c+fe2 e→adp c+fe2 c+h c+pi c, encoded by WP_014621347.
- pg120 c Phosphatidylglycerol (didodecanoyl, n-C12:0) [cytosol] + atp c ATP C10H12N5O13P3 [cytosol] + h2o c H2O H2O [cytosol] → pi c Phosphate [cytosol] + adp c ADP C10H12N5O10P2 [cytosol] + h c H+ [cytosol] + pg120 p Phosphatidylglycerol (didodecanoyl, n-C12:0) [periplasm]. atp c+h2o c+pg120 c→adp c+h c+pi c+pg120 p, encoded by WP_014621430 or WP_014608084 or WP_011225561 or WP_014621923 or WP_014621922 or WP_014621319 or WP_011681019 or WP_002948640.
- pgp181 c Phosphatidylglycerophosphate (dioctadec-11-enoyl, n-C18:1) [cytosol] + atp c ATP C10H12N5O13P3 [cytosol] + h2o c H2O H2O [cytosol] → pi c Phosphate [cytosol] + adp c ADP C10H12N5O10P2 [cytosol] + h c H+ [cytosol] + pgp181 p Phosphatidylglycerophosphate (dioctadec-11-enoyl, n-C18:1) [periplasm]. atp c+h2o c+pgp181 c→adp c+h c+pi c+pgp181 p, encoded by WP_014621430 or WP_014608084 or WP_011225561 or WP_014621923 or WP_014621922 or WP_014621319 or WP_011681019 or WP_002948640.
- LalaDgluMdap p L-alanine-D-glutamate-meso-2,6-diaminoheptanedioate [periplasm] + atp c ATP C10H12N5O13P3 [cytosol] + h2o c H2O H2O [cytosol] → pi c Phosphate [cytosol] + adp c ADP C10H12N5O10P2 [cytosol] + h c H+ [cytosol] + LalaDgluMdap c L-alanine-D-glutamate-meso-2,6-diaminoheptanedioate [cytosol]. atp c+h2o c+LalaDgluMdap p→LalaDgluMdap c+adp c+h c+pi c, no gene assigned.
- pe120 c Phosphatidylethanolamine (didodecanoyl, n-C12:0) [cytosol] + atp c ATP C10H12N5O13P3 [cytosol] + h2o c H2O H2O [cytosol] → pi c Phosphate [cytosol] + pe120 p Phosphatidylethanolamine (didodecanoyl, n-C12:0) [periplasm] + adp c ADP C10H12N5O10P2 [cytosol] + h c H+ [cytosol]. atp c+h2o c+pe120 c→adp c+h c+pi c+pe120 p, encoded by WP_014621430 or WP_014608084 or WP_011225561 or WP_014621923 or WP_014621922 or WP_014621319 or WP_011681019 or WP_002948640.
- galt e Galactitol [extracellular space] + pep c Phosphoenolpyruvate [cytosol] → galt1p c Galactitol 1-phosphate [cytosol] + pyr c Pyruvate [cytosol]. pep c+galt e→galt1p c+pyr c, no gene assigned.
- so2 e Sulfur dioxide [extracellular space] → so2_e_Sulfur dioxide_O2S [outside]. so2_e⇌, no gene assigned.
- cynt e Cyanate [extracellular space] → cynt e Cyanate CNO [outside]. cynt_e⇌, no gene assigned.
- ch4s e Methanethiol CH4S [extracellular space] → ch4s_e_Methanethiol CH4S_CH4S [outside]. ch4s_e⇌, no gene assigned.
- pheme c Protoheme C34H30FeN4O4 [cytosol] + atp c ATP C10H12N5O13P3 [cytosol] + h2o c H2O H2O [cytosol] → pi c Phosphate [cytosol] + adp c ADP C10H12N5O10P2 [cytosol] + h c H+ [cytosol] + pheme p Protoheme C34H30FeN4O4 [periplasm]. atp c+h2o c+pheme c→adp c+h c+pi c+pheme p (EC 3.6.3.41), no gene assigned.
- pheme p Protoheme C34H30FeN4O4 [periplasm] → pheme e Protoheme C34H30FeN4O4 [extracellular space]. pheme p→pheme e, no gene assigned.
- pheme e Protoheme C34H30FeN4O4 [extracellular space] → pheme_e_Protoheme C34H30FeN4O4_C34H30FeN4O4 [outside]. pheme_e⇌, no gene assigned.
- chitob e Chitobiose C16H28N2O11 [extracellular space] → chitob_e_Chitobiose C16H28N2O11_C16H28N2O11 [outside]. chitob_e⇌, no gene assigned. Closed in the default model.
- xylan4 e Xylan (4 backbone units, 1 glcur side chain) [extracellular space] → xylan4_e_Xylan (4 backbone units, 1 glcur side chain)_C26H41O23 [outside]. xylan4_e⇌, no gene assigned.
- tre p Trehalose [periplasm] + pep c Phosphoenolpyruvate [cytosol] → pyr c Pyruvate [cytosol] + tre6p c Alpha,alpha'-Trehalose 6-phosphate [cytosol]. pep c+tre p→pyr c+tre6p c (EC 2.7.1.69), no gene assigned.
- pydam p Pyridoxamine [periplasm] → pydam c Pyridoxamine [cytosol]. pydam p→pydam c, no gene assigned.
- acgala e N Acetyl D galactosamine [extracellular space] → acgala_e_N Acetyl D galactosamine_C8H15NO6 [outside]. acgala_e⇌, no gene assigned.
- atp c ATP C10H12N5O13P3 [cytosol] + h2o c H2O H2O [cytosol] + val L e L-Valine [extracellular space] → pi c Phosphate [cytosol] + adp c ADP C10H12N5O10P2 [cytosol] + h c H+ [cytosol] + val L c L-Valine [cytosol]. atp c+h2o c+val L e→adp c+h c+pi c+val L c, no gene assigned.
- gthrd p Reduced glutathione [periplasm] + atp c ATP C10H12N5O13P3 [cytosol] + h2o c H2O H2O [cytosol] → pi c Phosphate [cytosol] + adp c ADP C10H12N5O10P2 [cytosol] + h c H+ [cytosol] + gthrd c Reduced glutathione [cytosol]. atp c+h2o c+gthrd p→adp c+gthrd c+h c+pi c, no gene assigned.
- atp c ATP C10H12N5O13P3 [cytosol] + h2o c H2O H2O [cytosol] + gthrd c Reduced glutathione [cytosol] → pi c Phosphate [cytosol] + adp c ADP C10H12N5O10P2 [cytosol] + h c H+ [cytosol] + gthrd p Reduced glutathione [periplasm]. atp c+gthrd c+h2o c→adp c+h c+pi c+gthrd p, no gene assigned.
- atp c ATP C10H12N5O13P3 [cytosol] + h2o c H2O H2O [cytosol] + ni2 c Nickel [cytosol] → pi c Phosphate [cytosol] + adp c ADP C10H12N5O10P2 [cytosol] + h c H+ [cytosol] + ni2 p Nickel [periplasm]. atp c+h2o c+ni2 c→adp c+h c+pi c+ni2 p (EC 3.6.3.24), encoded by WP_014621884.
- ni2 p Nickel [periplasm] + atp c ATP C10H12N5O13P3 [cytosol] + h2o c H2O H2O [cytosol] → pi c Phosphate [cytosol] + adp c ADP C10H12N5O10P2 [cytosol] + h c H+ [cytosol] + ni2 c Nickel [cytosol]. atp c+h2o c+ni2 p→adp c+h c+ni2 c+pi c (EC 3.6.3.24), encoded by WP_014621662.
- csn p Cytosine [periplasm] + h p H+ [periplasm] → h c H+ [cytosol] + csn c Cytosine [cytosol]. csn p+h p→csn c+h c, no gene assigned.